Glyoxylate and dicarboxylate metabolism in Mycolicibacterium fortuitum
Subsystem of KBase model GCF_001307545.1, a genome-scale metabolic model of Mycolicibacterium fortuitum. It holds 9 reactions and 36 genes.
The model file names no subsystems; reactions are grouped by the subsystem or pathway that their identifiers have in BiGG, VMH, KEGG or MetaCyc, so a group may be only a fragment of its pathway.

1. isocitrate glyoxylate-lyase (succinate-forming) (rxn00336_c0), EC 4.1.3.1
   Isocitrate <=> Succinate + Glyoxalate  (cytosol)
   Genes: XA26_RS16790 and XA26_RS25530

2. aldehyde dehydrogenase (glyoxylate, NAD) (rxn05734_c0)
   H2O + NAD + Glyoxalate <=> NADH + 2 H+ + Oxalate  (cytosol)
   Genes: XA26_RS09750 and XA26_RS13945 and XA26_RS01335 and XA26_RS07690 and XA26_RS00840 and XA26_RS04530 and XA26_RS10850 and XA26_RS27765 and XA26_RS01410 and XA26_RS20460 and XA26_RS20410 and XA26_RS18670 and XA26_RS10870 and XA26_RS07515 and XA26_RS25650 and XA26_RS03825 and XA26_RS04800 and XA26_RS26065 and XA26_RS12015

3. hydroxypyruvate aldose-ketose-isomerase (rxn01015_c0), EC 5.3.1.22
   Hydroxypyruvate <=> Tartronate semialdehyde  (cytosol)
   Genes: XA26_RS22465

4. hydrogen-peroxide:hydrogen-peroxide oxidoreductase (rxn00006_c0), EC 1.11.1.21, 1.11.1.6
   2 H2O2 => 2 H2O + O2  (cytosol)
   Genes: XA26_RS17835 and XA26_RS15715 and XA26_RS27840 and XA26_RS02080 and XA26_RS14050 and XA26_RS28130 and XA26_RS17840 and XA26_RS07940

5. 10-Formyltetrahydrofolate amidohydrolase (rxn00691_c0), EC 3.5.1.10
   H2O + 10-Formyltetrahydrofolate => Formate + H+ + Tetrahydrofolate  (cytosol)
   Genes: XA26_RS10625

6. Formate:NAD+ oxidoreductase (rxn00371_c0), EC 1.17.1.9, 1.2.1.2
   NAD + Formate => NADH + CO2  (cytosol)
   Genes: XA26_RS19630 or XA26_RS19635

7. 2-Phosphoglycolate phosphohydrolase (rxn00980_c0), EC 3.1.3.18
   H2O + 2-Phosphoglycolate => Phosphate + Glycolate  (cytosol)
   Genes: XA26_RS18450

8. Glycolate:oxygen 2-oxidoreductase (rxn00333_c0), EC 1.1.3.15
   O2 + Glycolate => H2O2 + Glyoxalate  (cytosol)
   Genes: XA26_RS01355 and XA26_RS21760

9. glycolaldehyde:NAD+ oxidoreductase (rxn00979_c0), EC 1.2.1.21
   H2O + NAD + Glycolaldehyde => NADH + 2 H+ + Glycolate  (cytosol)